SRR9205748.asm1 (Gibbons-Lab/2021_microbiome_course_data): Nitrogen metabolism
Organism: an organism or community that the file does not name
14 reactions and 11 genes.
The model file names no subsystems; reactions are grouped by the subsystem or pathway that their identifiers have in BiGG, VMH, KEGG or MetaCyc, so a group may be only a fragment of its pathway.

1. Agmatine deaminase (AGMDA), EC 3.5.3.12
   Agmatine + H2O → N-Carbamoylputrescine + Ammonium  (cytosol)
   Genes: k141_102_23

2. N-carbamoylputrescine amidohydrolase (CBPAH)
   N-Carbamoylputrescine + 2 H2O + H+ → Bicarbonate + Ammonium + Putrescine  (cytosol)
   Genes: k141_102_24

3. Allantoinase (ALLTN), EC 3.5.2.5
   Allantoin + H2O → Allantoate + H+  (cytosol)
   Genes: k141_33_62 or k141_64_46

4. Glycine cleavage system, cytosol (GLYCL_2), EC 1.4.4.2, 1.8.1.4, 2.1.2.10
   CO2 + 5,10-Methylenetetrahydrofolate + NADH + Ammonium → Glycine + NAD+ + 5,6,7,8-Tetrahydrofolate  (cytosol)
   Genes: k141_71_99

5. NADH:flavorubredoxin oxidoreductase (NHFRBO), EC 1.7.1.14
   H+ + NADH + 2 Nitric oxide → H2O + Nitrous oxide + NAD+  (cytosol)
   Genes: k141_44_297

6. Nitrous oxide reductase (nadh) (N2OR), EC 1.7.99.6
   H+ + Nitrous oxide + NADH → H2O + Nitrogen + NAD+  (cytosol)
   Genes: k141_57_286

7. Nitrite Reductase (NADPH) (NTRIR2y), EC 1.7.1.4
   5 H+ + 3 NADPH + Nitrite → 2 H2O + 3 NADP+ + Ammonium  (cytosol)
   Genes: k141_84_54

8. Nitrite Reductase (Ubiquinole-8, periplasm) (NTRIR3pp)
   2 H+ [periplasm] + Nitrite [periplasm] + 3 Ubiquinol-8 [cytosol] → 2 H2O [periplasm] + Ammonium [periplasm] + 3 Ubiquinone-8 [cytosol]
   Genes: k141_65_65

9. Nitrite Reductase (Menaquinole-8, periplasm) (NTRIR4pp)
   2 H+ [periplasm] + 3 Menaquinol 8 [cytosol] + Nitrite [periplasm] → 2 H2O [periplasm] + 3 Menaquinone 8 [cytosol] + Ammonium [periplasm]
   Genes: k141_65_65

10. Nitrite reductase (NADH) (NTRIRx)
   4 H+ + 3 NADH + Nitrite → H2O + 3 NAD+ + Ammonium hydroxide  (cytosol)
   Genes: k141_84_54

11. Nitrite reductase (NADPH) (NTRIRy), EC 1.7.1.4
   4 H+ + 3 NADPH + Nitrite → H2O + 3 NADP+ + Ammonium hydroxide  (cytosol)
   Genes: k141_84_54

12. Ureidoglycolate hydrolase (UGLYCH), EC 3.5.1.116, 3.5.3.19
   H2O + 2 H+ + (-)-Ureidoglycolate → CO2 + Glyoxylate + 2 Ammonium  (cytosol)

13. Glutamate dehydrogenase (NAD) (GDH1), EC 1.4.1.2, 1.4.1.3, 1.4.1.4
   L-Glutamate + H2O + NAD+ ⇌ 2-Oxoglutarate + 2 H+ + NADH + Ammonia  (cytosol)
   Genes: k141_39_55

14. L-glutamate ferredoxin oxidoreductase (GLMS_syn), EC 1.4.7.1
   2-Oxoglutarate + 2 Reduced ferredoxin + L-Glutamine + 2 H+ → 2 Oxidized ferredoxin + 2 L-Glutamate  (cytosol)
   Genes: k141_57_110